Thiamine metabolism in Cutibacterium acnes C1
Subsystem of 1234380.3 (emmamglass/PATHGENN), a genome-scale metabolic model of Cutibacterium acnes C1. It holds 10 reactions and 13 genes.
The model file names no subsystems; reactions are grouped by the subsystem or pathway that their identifiers have in BiGG, VMH, KEGG or MetaCyc, so a group may be only a fragment of its pathway.
Gene identifiers with a prefix, such as pak:HMPREF0675_3113, appear to be sequence matches in KEGG and can belong to other species.

1. Hydroxymethylpyrimidine Kinase (Phosphorylating), EC 2.7.1.49
   Toxopyrimidine + ATP ⇌ ADP + H+ + 4-Amino-5-phosphomethyl-2-methylpyrimidine  (cytosol)
   Genes: pak:HMPREF0675_3113

2. Hydroxymethylpyrimidine Phosphokinase, EC 2.7.4.7
   4-Amino-5-phosphomethyl-2-methylpyrimidine + ATP ⇌ ADP + 4-Amino-2-methyl-5-diphosphomethylpyrimidine  (cytosol)
   Genes: pak:HMPREF0675_3113

3. Tmp-Ppase, EC 2.5.1.3
   4-Methyl-5--2-phosphoethyl-thiazole + 4-Amino-2-methyl-5-diphosphomethylpyrimidine + H+ ⇌ Thiamine phosphate + PPi  (cytosol)
   Genes: pacc:PAC1_04690 or mett:CIT01_02140 or pak:HMPREF0675_3116

4. Rxnqt-4191.D, EC 3.1.3.-, 3.1.3.100, 3.1.3.2
   H2O + Thiamine phosphate → Phosphate + H+ + Thiamin  (cytosol)
   Genes: llm:llmg_1854 or paw:PAZ_c13210 or psuu:Psuf_007680

5. Thiamin Diphosphate Phosphohydrolase, EC 3.6.1.15
   H2O + TPP ⇌ Phosphate + H+ + Thiamine phosphate  (cytosol)
   Genes: paw:PAZ_c13210 or psuu:Psuf_007680

6. ATP:thiamin-phosphate phosphotransferase, EC 2.7.4.16
   ATP + Thiamine phosphate → ADP + TPP  (cytosol)
   Genes: pac:PPA1357

7. Thiamin Hydrolase, EC 3.5.99.2
   4-Methyl-5--2-hydroxyethyl-thiazole + Toxopyrimidine → Thiamin + H2O  (cytosol)
   Genes: pac:PPA1507

8. 1-Deoxy-D-Xylulose-5-Phosphate Synthase, EC 2.2.1.7
   Pyruvate + H+ + Glyceraldehyde3-phosphate → 1-deoxy-D-xylulose5-phosphate + CO2  (cytosol)
   Genes: pacc:PAC1_05570

9. glycine oxidase, EC 1.4.3.19
   Glycine → Iminoglycine + 2 H+  (cytosol)
   Genes: pac:PPA0520

10. Hydroxyethylthiazole Kinase, EC 2.7.1.50
   ATP + 4-Methyl-5--2-hydroxyethyl-thiazole ⇌ ADP + H+ + 4-Methyl-5--2-phosphoethyl-thiazole  (cytosol)
   Genes: paw:PAZ_c09220 or pra:PALO_10060

Genes: pacc:PAC1_04690, mett:CIT01_02140, pak:HMPREF0675_3116, pak:HMPREF0675_3113, pac:PPA1507, pacc:PAC1_05570, llm:llmg_1854, paw:PAZ_c13210, psuu:Psuf_007680, pac:PPA0520, paw:PAZ_c09220, pra:PALO_10060, pac:PPA1357